A KEGG organism pathway
Organism: Staphylococcus aureus subsp. aureus JKD6008 (MRSA/VISA) (Prokaryotes > Bacteria > Bacilli > Staphylococcus)
The steps and any description are KEGG's general ones. This genome's genes are matched to them by orthology.

Reaction sequence 1
Step 1: beta-D-Glucose 6-phosphate => D-Glucono-1,5-lactone 6-phosphate. beta-D-Glucose 6-phosphate + NADP+ <=> D-Glucono-1,5-lactone 6-phosphate + NADPH + H+ (R02736, EC 1.1.1.363, 1.1.1.49). Catalysed by glucose-6-phosphate 1-dehydrogenase: zwf (SAA6008_01475). Alternatively: beta-D-Glucose 6-phosphate + NAD+ <=> D-Glucono-1,5-lactone 6-phosphate + NADH + H+ (R10907, EC 1.1.1.363). Catalysed by glucose-6-phosphate 1-dehydrogenase: zwf.
Step 2: D-Glucono-1,5-lactone 6-phosphate => 6-Phospho-D-gluconate. D-Glucono-1,5-lactone 6-phosphate + H2O <=> 6-Phospho-D-gluconate (R02035, EC 3.1.1.31). Catalysed by 6-phosphogluconolactonase: SAA6008_01943.
Step 3: 6-Phospho-D-gluconate => D-Ribulose 5-phosphate. 6-Phospho-D-gluconate + NADP+ <=> D-Ribulose 5-phosphate + CO2 + NADPH + H+ (R01528, EC 1.1.1.44). Catalysed by 6-phosphogluconate dehydrogenase: gnd (SAA6008_01480). Alternatively: 6-Phospho-D-gluconate + NAD+ <=> D-Ribulose 5-phosphate + CO2 + NADH + H+ (R10221, EC 1.1.1.343). Catalysed by 6-phosphogluconate dehydrogenase: gnd.
Step 4: D-Ribulose 5-phosphate <=> D-Xylulose 5-phosphate (R01529, EC 5.1.3.1). Catalysed by ribulose-phosphate 3-epimerase: rpe (SAA6008_01177).
Step 5: From the product of step 3: D-Ribulose 5-phosphate <=> D-Ribose 5-phosphate. D-Ribose 5-phosphate <=> D-Ribulose 5-phosphate (R01056, EC 5.3.1.6). Catalysed by ribose 5-phosphate isomerase A: rpiA (SAA6008_02374).
Step 6: D-Ribose 5-phosphate + D-Xylulose 5-phosphate <=> Sedoheptulose 7-phosphate + D-Glyceraldehyde 3-phosphate. Sedoheptulose 7-phosphate + D-Glyceraldehyde 3-phosphate <=> D-Ribose 5-phosphate + D-Xylulose 5-phosphate (R01641, EC 2.2.1.1). Catalysed by transketolase: tktA (SAA6008_01308).
Step 7: Sedoheptulose 7-phosphate + D-Glyceraldehyde 3-phosphate <=> D-Erythrose 4-phosphate + D-Fructose 6-phosphate (R08575, EC 2.2.1.2). Catalysed by transaldolase: tal (SAA6008_01751).
Step 8: D-Erythrose 4-phosphate + D-Xylulose 5-phosphate <=> D-Fructose 6-phosphate + D-Glyceraldehyde 3-phosphate. D-Fructose 6-phosphate + D-Glyceraldehyde 3-phosphate <=> D-Erythrose 4-phosphate + D-Xylulose 5-phosphate (R01067, EC 2.2.1.1). Catalysed by transketolase: tktA.
Step 9: D-Fructose 6-phosphate <=> alpha-D-Glucose 6-phosphate. alpha-D-Glucose 6-phosphate <=> D-Fructose 6-phosphate (R13199, EC 5.3.1.9). Catalysed by glucose-6-phosphate isomerase: pgi (SAA6008_00915).
Step 10: alpha-D-Glucose 6-phosphate <=> beta-D-Glucose 6-phosphate (R02739, EC 5.3.1.9). Catalysed by glucose-6-phosphate isomerase: pgi.

Reaction sequence 2
Step 1: alpha-D-Glucose => alpha-D-Glucose 6-phosphate. ATP + alpha-D-Glucose <=> ADP + alpha-D-Glucose 6-phosphate (R01786, EC 2.7.1.2). Catalysed by glucokinase: glcK (SAA6008_01517).
Step 2: alpha-D-Glucose 6-phosphate <=> D-Fructose 6-phosphate. Reaction R13199 (pgi), as in step 9 of reaction sequence 1.
Step 3: D-Fructose 6-phosphate => D-Fructose 1,6-bisphosphate. ATP + D-Fructose 6-phosphate <=> ADP + D-Fructose 1,6-bisphosphate (R00756, EC 2.7.1.11). Catalysed by 6-phosphofructokinase 1: pfkA (SAA6008_01667).
Step 4: D-Fructose 1,6-bisphosphate <=> Glycerone phosphate + D-Glyceraldehyde 3-phosphate (R01068, EC 4.1.2.13). Catalysed by fructose-bisphosphate aldolase, class I: fdaB (SAA6008_02663); fructose-bisphosphate aldolase, class II: fbaA (SAA6008_02163).
Step 5: Glycerone phosphate <=> D-Glyceraldehyde 3-phosphate. D-Glyceraldehyde 3-phosphate <=> Glycerone phosphate (R01015, EC 5.3.1.1). Catalysed by triosephosphate isomerase (TIM): tpi (SAA6008_00789).
Step 6: D-Glyceraldehyde 3-phosphate <=> 3-Phospho-D-glyceroyl phosphate. D-Glyceraldehyde 3-phosphate + Orthophosphate + NAD+ <=> 3-Phospho-D-glyceroyl phosphate + NADH + H+ (R01061, EC 1.2.1.12, 1.2.1.59). Catalysed by glyceraldehyde 3-phosphate dehydrogenase (phosphorylating): gap (SAA6008_00787); glyceraldehyde-3-phosphate dehydrogenase (NAD(P)+) (phosphorylating): gapB (SAA6008_01654). Alternatively: D-Glyceraldehyde 3-phosphate + Orthophosphate + NADP+ <=> 3-Phospho-D-glyceroyl phosphate + NADPH + H+ (R01063, EC 1.2.1.59). Catalysed by glyceraldehyde-3-phosphate dehydrogenase (NAD(P)+) (phosphorylating): gapB.
Step 7: 3-Phospho-D-glyceroyl phosphate <=> 3-Phospho-D-glycerate. ATP + 3-Phospho-D-glycerate <=> ADP + 3-Phospho-D-glyceroyl phosphate (R01512, EC 2.7.2.3). Catalysed by phosphoglycerate kinase: pgk (SAA6008_00788).
Step 8: 3-Phospho-D-glycerate <=> 2-Phospho-D-glycerate. 2-Phospho-D-glycerate <=> 3-Phospho-D-glycerate (R01518, EC 5.4.2.11, 5.4.2.12). Catalysed by 2,3-bisphosphoglycerate-dependent phosphoglycerate mutase: SAA6008_00376, gpm (SAA6008_02457); 2,3-bisphosphoglycerate-independent phosphoglycerate mutase: pgm (SAA6008_00790).
Step 9: 2-Phospho-D-glycerate <=> Phosphoenolpyruvate. 2-Phospho-D-glycerate <=> Phosphoenolpyruvate + H2O (R00658, EC 4.2.1.11). Catalysed by enolase 1/2/3: eno (SAA6008_00791).
Step 10: Phosphoenolpyruvate => Pyruvate. ATP + Pyruvate <=> ADP + Phosphoenolpyruvate (R00200, EC 2.7.1.40). Catalysed by pyruvate kinase: pykA (SAA6008_01666).

Reaction sequence 3
Step 1: Acetyl-CoA + Oxaloacetate <=> Citrate. Citrate + CoA <=> Acetyl-CoA + H2O + Oxaloacetate (R00351, EC 2.3.3.5). Catalysed by 2-methylcitrate synthase: citZ (SAA6008_01662).
Step 2: Citrate => Isocitrate. Citrate <=> cis-Aconitate + H2O (R01325, EC 4.2.1.3). Catalysed by aconitate hydratase A / 2-methylisocitrate dehydratase: citB (SAA6008_01315). Then: Isocitrate <=> cis-Aconitate + H2O (R01900, EC 4.2.1.3). Catalysed by aconitate hydratase A / 2-methylisocitrate dehydratase: citB. Alternatively: Citrate <=> Isocitrate (R01324, EC 4.2.1.3). Catalysed by aconitate hydratase A / 2-methylisocitrate dehydratase: citB.
Step 3: Isocitrate => 2-Oxoglutarate. Isocitrate + NADP+ <=> Oxalosuccinate + NADPH + H+ (R01899, EC 1.1.1.42). Catalysed by isocitrate dehydrogenase: citC (SAA6008_01661). Then: Oxalosuccinate <=> 2-Oxoglutarate + CO2 (R00268, EC 1.1.1.42). Catalysed by isocitrate dehydrogenase: citC. Alternatively: Isocitrate + NADP+ <=> 2-Oxoglutarate + CO2 + NADPH + H+ (R00267, EC 1.1.1.42). Catalysed by isocitrate dehydrogenase: citC.
Step 4: 2-Oxoglutarate + Enzyme N6-(lipoyl)lysine => [Dihydrolipoyllysine-residue succinyltransferase] S-succinyldihydrolipoyllysine. 2-Oxoglutarate + Thiamin diphosphate <=> 3-Carboxy-1-hydroxypropyl-ThPP + CO2 (R00621, EC 1.2.4.2). Catalysed by 2-oxoglutarate dehydrogenase E1 component: kgd (SAA6008_01379). Then: 3-Carboxy-1-hydroxypropyl-ThPP + Enzyme N6-(lipoyl)lysine <=> [Dihydrolipoyllysine-residue succinyltransferase] S-succinyldihydrolipoyllysine + Thiamin diphosphate (R03316, EC 1.2.4.2). Catalysed by 2-oxoglutarate dehydrogenase E1 component: kgd. Alternatively: 2-Oxoglutarate + Enzyme N6-(lipoyl)lysine <=> [Dihydrolipoyllysine-residue succinyltransferase] S-succinyldihydrolipoyllysine + CO2 (R01700, EC 1.2.4.2). Catalysed by 2-oxoglutarate dehydrogenase E1 component: kgd.
Step 5: [Dihydrolipoyllysine-residue succinyltransferase] S-succinyldihydrolipoyllysine => Succinyl-CoA + Enzyme N6-(dihydrolipoyl)lysine. Succinyl-CoA + Enzyme N6-(dihydrolipoyl)lysine <=> CoA + [Dihydrolipoyllysine-residue succinyltransferase] S-succinyldihydrolipoyllysine (R02570, EC 2.3.1.61). Catalysed by 2-oxoglutarate dehydrogenase E2 component (dihydrolipoamide succinyltransferase): odhB (SAA6008_01378).
Step 6: Enzyme N6-(dihydrolipoyl)lysine => Enzyme N6-(lipoyl)lysine. Enzyme N6-(dihydrolipoyl)lysine + NAD+ <=> Enzyme N6-(lipoyl)lysine + NADH + H+ (R07618, EC 1.8.1.4). Catalysed by dihydrolipoyl dehydrogenase: pdhD (SAA6008_01051), lpdA (SAA6008_01488).
- Alternative to steps 4-5: 2-Oxoglutarate <=> Succinyl-CoA. 2 Reduced ferredoxin + Succinyl-CoA + CO2 + 2 H+ <=> 2 Oxidized ferredoxin + 2-Oxoglutarate + CoA (R01197, EC 1.2.7.11, 1.2.7.3). Catalysed by 2-oxoglutarate/2-oxoacid ferredoxin oxidoreductase subunit alpha: porA (SAA6008_01244); 2-oxoglutarate/2-oxoacid ferredoxin oxidoreductase subunit beta: porB (SAA6008_01245).
Step 7: Succinyl-CoA <=> Succinate. ATP + Succinate + CoA <=> ADP + Orthophosphate + Succinyl-CoA (R00405, EC 6.2.1.5). Catalysed by succinyl-CoA synthetase alpha subunit: sucD (SAA6008_01201); succinyl-CoA synthetase beta subunit: sucC (SAA6008_01200).
Step 8: Succinate <=> Fumarate. Quinone + Succinate <=> Hydroquinone + Fumarate (R02164, EC 1.3.5.1). Catalysed by succinate dehydrogenase flavoprotein subunit: sdhA (SAA6008_01102); succinate dehydrogenase iron-sulfur subunit: sdhB (SAA6008_01103); succinate dehydrogenase cytochrome b subunit: sdhC (SAA6008_01101).
Step 9: Fumarate <=> (S)-Malate. (S)-Malate <=> Fumarate + H2O (R01082, EC 4.2.1.2). Catalysed by fumarate hydratase, class II: fumC (SAA6008_01808).
Step 10: (S)-Malate => Oxaloacetate. (S)-Malate + Quinone <=> Oxaloacetate + Hydroquinone (R00361, EC 1.1.5.4). Catalysed by malate dehydrogenase (quinone): mqo1 (SAA6008_02403), mqo2 (SAA6008_02664).

Reaction sequence 4
Step 1: D-Ribulose 5-phosphate + Formaldehyde <=> D-arabino-Hex-3-ulose 6-phosphate (R05338, EC 4.1.2.43). Catalysed by 3-hexulose-6-phosphate synthase: hxlA (SAA6008_00578).
Step 2: D-arabino-Hex-3-ulose 6-phosphate <=> D-Fructose 6-phosphate (R05339, EC 5.3.1.27). Catalysed by 6-phospho-3-hexuloisomerase: SAA6008_00579.
Step 3: D-Fructose 6-phosphate => D-Fructose 1,6-bisphosphate. Reaction R00756 (pfkA), as in step 3 of reaction sequence 2.
Step 4: D-Fructose 1,6-bisphosphate <=> D-Glyceraldehyde 3-phosphate. Reaction R01068 (fdaB, fbaA), as in step 4 of reaction sequence 2.

Reaction sequence 5
Step 1: Glycine + Lipoylprotein <=> [Protein]-S8-aminomethyldihydrolipoyllysine + CO2 (R03425, EC 1.4.4.2). Catalysed by glycine cleavage system P protein (glycine dehydrogenase) subunit 1: gcvPA (SAA6008_01505); glycine cleavage system P protein (glycine dehydrogenase) subunit 2: gcvPB (SAA6008_01504).
Step 2: [Protein]-S8-aminomethyldihydrolipoyllysine + Tetrahydrofolate <=> Dihydrolipoylprotein + 5,10-Methylenetetrahydrofolate + Ammonia (R04125, EC 2.1.2.10). Catalysed by glycine cleavage system T protein (aminomethyltransferase): gcvT (SAA6008_01506).
Step 3: Dihydrolipoylprotein => Lipoylprotein. Dihydrolipoylprotein + NAD+ <=> Lipoylprotein + NADH + H+ (R03815, EC 1.8.1.4). Catalysed by dihydrolipoyl dehydrogenase: pdhD, lpdA.
Step 4: From the substrate of step 2: Glycine + Tetrahydrofolate => Ammonia + 5,10-Methylenetetrahydrofolate. Glycine + Tetrahydrofolate + NAD+ <=> 5,10-Methylenetetrahydrofolate + Ammonia + CO2 + NADH + H+ (R01221, EC 1.4.1.27). Catalysed by glycine cleavage system P protein (glycine dehydrogenase) subunit 1: gcvPA; glycine cleavage system P protein (glycine dehydrogenase) subunit 2: gcvPB; dihydrolipoyl dehydrogenase: pdhD, lpdA; glycine cleavage system T protein (aminomethyltransferase): gcvT; glycine cleavage system H protein: gcvH (SAA6008_00823).

Reaction sequence 6
Step 1: L-Serine => O-Acetyl-L-serine. L-Serine + Acetyl-CoA <=> O-Acetyl-L-serine + CoA (R00586, EC 2.3.1.30). Catalysed by serine O-acetyltransferase: cysE (SAA6008_00535).
Step 2: O-Acetyl-L-serine + Hydrogen sulfide => L-Cysteine. O-Acetyl-L-serine + Hydrogen sulfide <=> L-Cysteine + Acetate (R00897, EC 2.5.1.47). Catalysed by cysteine synthase: cysK (SAA6008_00518).

Reaction sequence 7
Step 1: Acetyl-CoA <=> Acetyl phosphate. Acetyl-CoA + Orthophosphate <=> CoA + Acetyl phosphate (R00230, EC 2.3.1.8). Catalysed by phosphate acetyltransferase: eutD (SAA6008_00595).
Step 2: Acetyl phosphate <=> Acetate. ATP + Acetate <=> ADP + Acetyl phosphate (R00315, EC 2.7.2.1). Catalysed by acetate kinase: ackA (SAA6008_01679).

Further reactions
- Acetyl-CoA => Malonyl-CoA. ATP + Acetyl-CoA + HCO3- <=> ADP + Orthophosphate + Malonyl-CoA (R00742, EC 6.4.1.2). Catalysed by acetyl-CoA carboxylase, biotin carboxylase subunit: accC (SAA6008_01496), accC_1 (SAA6008_01576); acetyl-CoA carboxylase carboxyl transferase subunit alpha: accA (SAA6008_01668); acetyl-CoA carboxylase carboxyl transferase subunit beta: accD (SAA6008_01669); acetyl-CoA carboxylase biotin carboxyl carrier protein: accB (SAA6008_01497), accB_1 (SAA6008_01577).
- (S)-3-Hydroxybutanoyl-CoA <=> Acetoacetyl-CoA. (S)-3-Hydroxybutanoyl-CoA + NAD+ <=> Acetoacetyl-CoA + NADH + H+ (R01975, EC 1.1.1.35). Catalysed by 3-hydroxyacyl-CoA dehydrogenase: fadB (SAA6008_00201).
- Acetoacetyl-CoA <=> Acetyl-CoA. 2 Acetyl-CoA <=> CoA + Acetoacetyl-CoA (R00238, EC 2.3.1.9). Catalysed by acetyl-CoA C-acetyltransferase: paaJ (SAA6008_00331), vraB (SAA6008_00583).
- Acetyl-CoA <=> Pyruvate. 2 Reduced ferredoxin + Acetyl-CoA + CO2 + 2 H+ <=> 2 Oxidized ferredoxin + Pyruvate + CoA (R01196, EC 1.2.7.11). Catalysed by 2-oxoglutarate/2-oxoacid ferredoxin oxidoreductase subunit alpha: porA; 2-oxoglutarate/2-oxoacid ferredoxin oxidoreductase subunit beta: porB.
- D-Erythrose 4-phosphate + Glycerone phosphate => Sedoheptulose 1,7-bisphosphate. Sedoheptulose 1,7-bisphosphate <=> Glycerone phosphate + D-Erythrose 4-phosphate (R01829, EC 4.1.2.13). Catalysed by fructose-bisphosphate aldolase, class I: fdaB; fructose-bisphosphate aldolase, class II: fbaA.
- Pyruvate => Oxaloacetate. ATP + Pyruvate + HCO3- <=> ADP + Orthophosphate + Oxaloacetate (R00344, EC 6.4.1.1). Catalysed by pyruvate carboxylase: pycA (SAA6008_01069).
- Hydrogen peroxide => Oxygen. 2 Hydrogen peroxide <=> Oxygen + 2 H2O (R00009, EC 1.11.1.6). Catalysed by catalase: katE (SAA6008_01300).
- Glycine => L-Serine. 5,10-Methylenetetrahydrofolate + Glycine + H2O <=> Tetrahydrofolate + L-Serine (R00945, EC 2.1.2.1). Catalysed by glycine hydroxymethyltransferase: glyA (SAA6008_02151).
- (S)-Malate <=> Pyruvate. (S)-Malate + NAD+ <=> Pyruvate + CO2 + NADH + H+ (R00214, EC 1.1.1.38). Catalysed by malate dehydrogenase (oxaloacetate-decarboxylating): maeB (SAA6008_01670).
- Acetate => Acetyl-CoA. ATP + Acetate + CoA <=> AMP + Diphosphate + Acetyl-CoA (R00235, EC 6.2.1.1). Catalysed by acetyl-CoA synthetase: acsA (SAA6008_01703), acsA2 (SAA6008_02666).
- Formate + Tetrahydrofolate => 10-Formyltetrahydrofolate. Tetrahydrofolate + Formate + ATP <=> ADP + Orthophosphate + 10-Formyltetrahydrofolate (R00943, EC 6.3.4.3). Catalysed by formate--tetrahydrofolate ligase: fhs (SAA6008_01702).
- 10-Formyltetrahydrofolate => 5,10-Methenyltetrahydrofolate. 5,10-Methenyltetrahydrofolate + H2O <=> 10-Formyltetrahydrofolate + H+ (R01655, EC 3.5.4.9). Catalysed by methylenetetrahydrofolate dehydrogenase (NADP+) / methenyltetrahydrofolate cyclohydrolase: folD (SAA6008_01019).
- 5,10-Methenyltetrahydrofolate => 5,10-Methylenetetrahydrofolate. 5,10-Methylenetetrahydrofolate + NADP+ <=> 5,10-Methenyltetrahydrofolate + NADPH (R01220, EC 1.5.1.5). Catalysed by methylenetetrahydrofolate dehydrogenase (NADP+) / methenyltetrahydrofolate cyclohydrolase: folD.
- Oxaloacetate => Phosphoenolpyruvate. ATP + Oxaloacetate <=> ADP + Phosphoenolpyruvate + CO2 (R00341, EC 4.1.1.49). Catalysed by phosphoenolpyruvate carboxykinase (ATP): pckA (SAA6008_01766).
- 3-Phospho-D-glycerate => 3-Phosphonooxypyruvate. 3-Phospho-D-glycerate + NAD+ <=> 3-Phosphonooxypyruvate + NADH + H+ (R01513, EC 1.1.1.95). Catalysed by D-3-phosphoglycerate dehydrogenase / 2-oxoglutarate reductase: serA (SAA6008_01692).
- D-Ribose 5-phosphate <=> 5-Phospho-alpha-D-ribose 1-diphosphate. ATP + D-Ribose 5-phosphate <=> AMP + 5-Phospho-alpha-D-ribose 1-diphosphate (R01049, EC 2.7.6.1). Catalysed by ribose-phosphate pyrophosphokinase: prs (SAA6008_00505).
- (Z)-But-2-ene-1,2,3-tricarboxylate <=> (2S,3R)-3-Hydroxybutane-1,2,3-tricarboxylate. (2S,3R)-3-Hydroxybutane-1,2,3-tricarboxylate <=> (Z)-But-2-ene-1,2,3-tricarboxylate + H2O (R04425, EC 4.2.1.99). Catalysed by aconitate hydratase A / 2-methylisocitrate dehydratase: citB.
- Pyruvate => Acetyl-CoA. Pyruvate + CoA + NAD+ <=> Acetyl-CoA + CO2 + NADH + H+ (R00209, EC 1.2.1.104). Catalysed by pyruvate dehydrogenase E1 component subunit alpha: pdhA (SAA6008_01048); pyruvate dehydrogenase E1 component subunit beta: pdhB (SAA6008_01049); dihydrolipoyl dehydrogenase: pdhD, lpdA; pyruvate dehydrogenase E2 component (dihydrolipoyllysine-residue acetyltransferase): pdhC (SAA6008_01050).
- 2-Oxoglutarate => Succinyl-CoA. 2-Oxoglutarate + CoA + NAD+ <=> Succinyl-CoA + CO2 + NADH + H+ (R08549, EC 1.2.1.105). Catalysed by 2-oxoglutarate dehydrogenase E1 component: kgd; dihydrolipoyl dehydrogenase: pdhD, lpdA; 2-oxoglutarate dehydrogenase E2 component (dihydrolipoamide succinyltransferase): odhB.
- alpha-D-Glucose 6-phosphate <=> beta-D-Fructose 6-phosphate (R02740, EC 5.3.1.9). Catalysed by glucose-6-phosphate isomerase: pgi.
- L-Serine => Ammonia + Pyruvate. L-Serine <=> Pyruvate + Ammonia (R00220, EC 4.3.1.17, 4.3.1.19). Catalysed by L-serine dehydratase: sdaAA (SAA6008_02568), sdaAB (SAA6008_02569); threonine dehydratase: ilvA (SAA6008_01406), ilvA_1 (SAA6008_02099).
- Ammonia => Carbamoyl phosphate. ATP + Ammonia + HCO3- <=> ADP + Carbamoyl phosphate + H2O (R00150, EC 2.7.2.2). Catalysed by carbamate kinase: arcC1 (SAA6008_01122), arcC (SAA6008_02691).
- Formate => CO2. Formate + NAD+ <=> H+ + CO2 + NADH (R00519, EC 1.17.1.9). Catalysed by formate dehydrogenase: SAA6008_00154; formate dehydrogenase major subunit: SAA6008_02344.
- D-Gluconic acid => 6-Phospho-D-gluconate. ATP + D-Gluconic acid <=> ADP + 6-Phospho-D-gluconate (R01737, EC 2.7.1.12). Catalysed by gluconokinase: gntK (SAA6008_02541).

This pathway is Carbon metabolism - Staphylococcus aureus subsp. aureus JKD6008 (MRSA/VISA).
KEGG pathway suk01200
Class: Pathway map

Carbon metabolism is the most basic aspect of life. This map presents an overall view of central carbon metabolism, where the number of carbons is shown for each compound denoted by a circle, excluding a cofactor (CoA, CoM, THF, or THMPT) that is replaced by an asterisk. The map contains carbon utilization pathways of glycolysis (map00010), pentose phosphate pathway (map00030), and citrate cycle (map00020), and six known carbon fixation pathways (map00710 and map00720) as well as some pathways of methane metabolism (map00680). The six carbon fixation pathways are: (1) reductive pentose phosphate cycle (Calvin cycle) in plants and cyanobacteria that perform oxygenic photosynthesis, (2) reductive citrate cycle in photosynthetic green sulfur bacteria and some chemolithoautotrophs, (3) 3-hydroxypropionate bi-cycle in photosynthetic green nonsulfur bacteria, two variants of 4-hydroxybutyrate pathways in Crenarchaeota called (4) hydroxypropionate-hydroxybutyrate cycle and (5) dicarboxylate-hydroxybutyrate cycle, and (6) reductive acetyl-CoA pathway in methanogenic bacteria.

Modules complete in this genome
- Cysteine biosynthesis, serine => cysteine (M00021)
- Formaldehyde assimilation, ribulose monophosphate pathway (M00345)
- Citrate cycle, first carbon oxidation, oxaloacetate => 2-oxoglutarate (M00010)
- Citrate cycle, second carbon oxidation, 2-oxoglutarate => oxaloacetate (M00011)
- Glycolysis, core module involving three-carbon compounds (M00002)
- Pentose phosphate pathway (Pentose phosphate cycle) (M00004)
- PRPP biosynthesis, ribose-5P => PRPP (M00005)
- Pentose phosphate pathway, oxidative phase, glucose-6P => ribulose-5P (M00006)
- Glycolysis (Embden-Meyerhof pathway), glucose => pyruvate (M00001)
- Pentose phosphate pathway, non-oxidative phase, fructose-6P => ribose-5P (M00007)
- Citrate cycle (TCA cycle, Krebs cycle) (M00009)
- Glycine cleavage system (M00621)
- Phosphate acetyltransferase-acetate kinase pathway, acetyl-CoA => acetate (M00579)
- Pentose phosphate pathway, archaea, fructose-6P => ribose-5P (M00580)
- Pyruvate oxidation, pyruvate => acetyl-CoA (M00307)
